A KEGG organism pathway
Organism: Escherichia coli O104:H4 2011C-3493 (EAEC) (Prokaryotes > Bacteria > Enterobacteria > Escherichia)
Projected from a reference pathway through KEGG orthologs, so not all of it need apply to this organism.

Reactions
* Succinate + Quinone => Fumarate + Hydroquinone. Quinone + Succinate <=> Hydroquinone + Fumarate (R02164, EC 1.3.5.1). Catalysed by succinate dehydrogenase flavoprotein subunit: sdhA (O3K_18025); succinate dehydrogenase iron-sulfur subunit: sdhB (O3K_18020); succinate dehydrogenase cytochrome b subunit: sdhC (O3K_18035); succinate dehydrogenase membrane anchor subunit: sdhD (O3K_18030); succinate dehydrogenase flavoprotein subunit: O3K_22860; succinate dehydrogenase iron-sulfur subunit: O3K_22865; succinate dehydrogenase subunit C: O3K_22870; succinate dehydrogenase subunit D: O3K_22875.
* Ubiquinone + NADH + H+ => Ubiquinol + NAD+. Ubiquinone + NADH + H+ + 4 H+ <=> Ubiquinol + NAD+ + 4 H+ (R11945, EC 7.1.1.2). Catalysed by NADH-quinone oxidoreductase subunit A: O3K_08060; NADH-quinone oxidoreductase subunit B: O3K_08065; NADH-quinone oxidoreductase subunit E: O3K_08075; NADH-quinone oxidoreductase subunit F: O3K_08080; NADH-quinone oxidoreductase subunit G: O3K_08085; NADH-quinone oxidoreductase subunit H: O3K_08090; NADH-quinone oxidoreductase subunit I: O3K_08095; NADH-quinone oxidoreductase subunit J: O3K_08100; NADH-quinone oxidoreductase subunit K: O3K_08105; NADH-quinone oxidoreductase subunit L: O3K_08110; NADH-quinone oxidoreductase subunit M: O3K_08115; NADH-quinone oxidoreductase subunit N: O3K_08120; NADH-quinone oxidoreductase subunit C/D: O3K_08070.

Other genes on the map
* O3K_15015: respiratory NADH dehydrogenase 2/cupric reductase [K03885; EC 1.6.5.9]
* O3K_19350: protoheme IX farnesyltransferase [K02257; EC 2.5.1.141]
* O3K_19345: cytochrome o ubiquinol oxidase subunit IV [K02300]
* O3K_19340: cytochrome o ubiquinol oxidase subunit III [K02299]
* O3K_19335: cytochrome o ubiquinol oxidase subunit I [K02298; EC 7.1.1.3]
* O3K_19330: cytochrome o ubiquinol oxidase subunit II [K02297; EC 7.1.1.3]
* O3K_16455: cytochrome bd-II oxidase subunit 1 [K00425; EC 7.1.1.7]
* O3K_17975: cytochrome d terminal oxidase subunit 1 [K00425; EC 7.1.1.7]
* O3K_16450: cytochrome bd-II oxidase subunit 2 [K00426; EC 7.1.1.7]
* O3K_17970: cytochrome d ubiquinol oxidase subunit 2 [K00426; EC 7.1.1.7]
* O3K_17965: cyd operon protein YbgT [K00424; EC 7.1.1.7]
* O3K_16445: hypothetical protein [K22501; EC 7.1.1.7]
* O3K_25150: F0F1 ATP synthase subunit alpha [K02111; EC 7.1.2.2, 7.2.2.1]
* O3K_25160: F0F1 ATP synthase subunit beta [K02112; EC 7.1.2.2, 7.2.2.1]
* O3K_25155: F0F1 ATP synthase subunit gamma [K02115]
* O3K_25145: F0F1 ATP synthase subunit delta [K02113]
* atpC (O3K_25165): F0F1 ATP synthase subunit epsilon [K02114]
* O3K_25130: F0F1 ATP synthase subunit A [K02108]
* O3K_25140: F0F1 ATP synthase subunit B [K02109]
* O3K_25135: F0F1 ATP synthase subunit C [K02110]
* O3K_22505: inorganic pyrophosphatase [K01507; EC 3.6.1.1]
* O3K_06915: polyphosphate kinase [K00937; EC 2.7.4.1]

The pathway described above: Oxidative phosphorylation - Escherichia coli O104:H4 2011C-3493 (EAEC)
KEGG pathway esl00190
Class: Metabolism > Energy metabolism

Modules complete in this genome
* Fumarate reductase, prokaryotes (M00150)
* Cytochrome bd ubiquinol oxidase (M00153)
* NADH:quinone oxidoreductase, prokaryotes (M00144)
* Succinate dehydrogenase, prokaryotes (M00149)
* Cytochrome o ubiquinol oxidase (M00417)
* F-type ATPase, prokaryotes and chloroplasts (M00157)
